One subsystem of filtered-Reactions.tbl (DriesClose/Validation-PaRMMoSaHN), a genome-scale metabolic model of an organism or community that the file does not name: 3 reactions and 2 genes.

1. D-mannose-6-phosphate aldose-ketose-isomerase, EC 5.3.1.8
   D-mannose-6-phosphate <=> D-fructose-6-phosphate  (cytosol)
   Genes: HFBJIN_05420
   KEGG R00772; MetaNetX MNXR106679

2. D-Mannose 6-phosphate 1,6-phosphomutase, EC 5.4.2.8, 2.7.5.7
   D-mannose-6-phosphate <=> D-Mannose1-phosphate  (cytosol)
   Genes: HFBJIN_05355
   KEGG R01818; MetaNetX MNXR101729

3. D-mannose-6-phosphate aldose-ketose-isomerase, EC 5.3.1.8
   D-mannose-6-phosphate <=> 6-O-phosphonato-beta-D-fructofuranose  (cytosol)
   Genes: HFBJIN_05420

Subsystem: beta-1,4-D-mannosyl-N-acetyl-D-glucosamine degradation